C_symbiosum (DriesClose/Validation-PaRMMoSaHN): PHLOROGLUCINOL-DEG-PWY
Organism: an organism or community that the file does not name
5 reactions and 1 gene.

- Acetate + Butyryl-CoA ⇌ Acetyl-CoA + Butyrate in the cytosol. Butanoyl-CoA:acetate CoA-transferase (EC 2.8.3.8), encoded by NOEMGP_10680.
- Acetate + Acetoacetyl-CoA ⇌ Acetyl-CoA + Acetoacetate in the cytosol. Acetoacetyl-CoA:acetate CoA-transferase (EC 2.8.3.1, 2.8.3.8), encoded by NOEMGP_10680.
- H+ + Acetyl-CoA + 3-Hydroxy-5-oxohexanoate ⇌ Acetate + 3-Hydroxy-5-oxohexanoyl-CoA in the cytosol. 3-hydroxy-5-oxohexanoyl-CoA:acetate CoA-transferase (EC 2.8.3.1, 2.8.3.8), encoded by NOEMGP_10680.
- Acetate + Acyl-CoA → H+ + Acetyl-CoA + Alkanate in the cytosol. Acyl-CoA:acetate CoA-transferase (EC 2.8.3.1, 2.8.3.8), encoded by NOEMGP_10680.
- Acetyl-CoA + Hexanoate ⇌ Acetate + Hexanoyl-CoA in the cytosol. Acetyl-CoA:hexanoate-CoA transferase (EC 2.8.3.1, 2.8.3.8), encoded by NOEMGP_10680.